Lysine biosynthesis in Levilactobacillus brevis EW
Subsystem of Lactobacillus brevis EW (Tjmoutinho/Lactobacillus), a genome-scale metabolic model of Levilactobacillus brevis EW. It holds 3 reactions.
The model file names no subsystems; reactions are grouped by the subsystem or pathway that their identifiers have in BiGG, VMH, KEGG or MetaCyc, so a group may be only a fragment of its pathway.

- L-2-Amino-6-oxopimelate → H2O + H+ + tetrahydrodipicolinate in the cytosol. rxn03012 (EC 3.5.99.-), no gene assigned.
- ATP + meso-2,6-Diaminopimelate + UDP-N-acetylmuramoyl-L-alanyl-D-glutamate → ADP + Phosphate + H+ + UDP-N-acetylmuramoyl-L-alanyl-D-gamma-glutamyl-meso-2-6-diaminopimelate in the cytosol. UDP-N-acetylmuramoyl-L-alanyl-D-glutamate:(L)-meso-2,6-diaminoheptanedioate gamma-ligase (ADP-forming) (EC 6.3.2.13), no gene assigned.
- ATP + Ala-Ala + UDP-N-acetylmuramoyl-L-alanyl-D-gamma-glutamyl-meso-2-6-diaminopimelate → ADP + Phosphate + H+ + UDP-N-acetylmuramoyl-L-alanyl-D-glutamyl-6-carboxy-L-lysyl-D-alanyl- D-alanine in the cytosol. UDP-N-acetylmuramoyl-L-alanyl-D-glutamyl-meso-2,6-diaminoheptanedioate:D-alanyl-D-alanine ligase(ADP-forming) (EC 6.3.2.10, 6.3.2.15), no gene assigned.